Glycine and Serine Metabolism in Enterococcus hirae ATCC 9790
Subsystem of EMBL GEMs Enterococcus hirae ATCC 9790, a genome-scale metabolic model of Enterococcus hirae ATCC 9790. It holds 4 reactions and 4 genes.
The model file names no subsystems; reactions are grouped by the subsystem or pathway that their identifiers have in BiGG, VMH, KEGG or MetaCyc, so a group may be only a fragment of its pathway.

- L-Serine + 5,6,7,8-Tetrahydrofolate ⇌ Glycine + H2O + 5,10-Methylenetetrahydrofolate in the cytosol. Glycine hydroxymethyltransferase, reversible (EC 2.1.2.1), encoded by glyA.
- Acetyl-CoA + Glycine ⇌ L-2-Amino-3-oxobutanoate + CoA in the cytosol. Glycine C-acetyltransferase (EC 2.3.1.37), encoded by I6I80_RS03335.
- ATP + (R)-Glycerate → D-Glycerate 2-phosphate + ADP + H+ in the cytosol. Glycerate kinase (EC 2.7.1.31), no gene assigned.
- L-Serine → Ammonium + Pyruvate in the cytosol. L-serine deaminase (EC 4.3.1.19), encoded by sdaAB and sdaAA.

Genes: glyA, I6I80_RS03335, sdaAB, sdaAA